Lactobacillus helveticus CIRM-BIA 101 (Tjmoutinho/Lactobacillus): Alanine, aspartate and glutamate metabolism
Organism: Lactobacillus helveticus
8 reactions and 8 genes.
The model file names no subsystems; reactions are grouped by the subsystem or pathway that their identifiers have in BiGG, VMH, KEGG or MetaCyc, so a group may be only a fragment of its pathway.

1. Succinate-semialdehyde:NADP+ oxidoreductase, EC 1.2.1.16, 1.2.1.79
   H2O + NADP + 4-Oxobutanoate → NADPH + Succinate + 2 H+  (cytosol)
   Genes: 1226336_._3_._peg_._1364

2. N-Acetyl-L-aspartate amidohydrolase, EC 3.5.1.15
   H2O + N-Acetyl-L-aspartate ⇌ Acetate + L-Aspartate  (cytosol)
   Genes: 1226336_._3_._peg_._552

3. L-aspartate:L-glutamine amido-ligase (AMP-forming), EC 6.3.5.4
   H2O + ATP + L-Aspartate + L-Glutamine → PPi + AMP + L-Glutamate + 2 H+ + L-Asparagine  (cytosol)
   Genes: 1226336_._3_._peg_._425

4. L-Glutamate:ammonia ligase (ADP-forming), EC 6.3.1.2
   ATP + NH3 + L-Glutamate → ADP + Phosphate + L-Glutamine + H+  (cytosol)
   Genes: 1226336_._3_._peg_._1171

5. L-Aspartate:2-oxoglutarate aminotransferase, EC 2.6.1.1
   2-Oxoglutarate + L-Aspartate ⇌ L-Glutamate + Oxaloacetate  (cytosol)
   Genes: 1226336_._3_._peg_._1646 or 1226336_._3_._peg_._1647

6. L-Aspartate:ammonia ligase (AMP-forming), EC 6.3.1.1, 6.3.5.4
   ATP + NH3 + L-Aspartate → PPi + AMP + 2 H+ + L-Asparagine  (cytosol)
   Genes: 1226336_._3_._peg_._1676

7. Succinate-semialdehyde:NAD+ oxidoreductase, EC 1.2.1.16, 1.2.1.24
   H2O + NAD + 4-Oxobutanoate → NADH + Succinate + 2 H+  (cytosol)
   Genes: 1226336_._3_._peg_._1364

8. Carbon-dioxide:ammonia ligase (ADP-forming,carbamate-phosphorylating), EC 6.3.4.16, 6.3.4.16-
   H2O + 2 ATP + CO2 + NH3 ⇌ 2 ADP + Phosphate + 3 H+ + Carbamoylphosphate  (cytosol)
   Genes: 1226336_._3_._peg_._1911